Pentose and glucuronate interconversions in Enterococcus faecalis ERV25
Subsystem of AGORA2 Enterococcus faecalis ERV25, a genome-scale metabolic model of Enterococcus faecalis ERV25, version 2.01. It holds 14 reactions and 22 genes.

reaction | equation | compartment | EC | gene rule | PMID
arabinose-5-phosphate isomerase | D-ribulose 5-phosphate(2-) ⇌ D-Arabinose 5-phosphate | cytosol | 5.3.1.13 | HMPREF1331_RS18830 or HMPREF1331_RS19175 | -
D-Arabinonate hydro-lyase | D-Arabinonate ⇌ 2-Dehydro-3-deoxy-D-xylonate + Water | cytosol | - | WP_002361446.1 | -
L-arabinitol:NADP oxidoreductase | L-arabinitol + Nicotinamide adenine dinucleotide phosphate ⇌ L-arabinose + proton + Nicotinamide adenine dinucleotide phosphate - reduced | cytosol | 1.1.1.21 | HMPREF1331_RS10575 | -
L-arabinose isomerase | L-arabinose ⇌ L-Ribulose | cytosol | 5.3.1.4 | HMPREF1331_RS12750 or WP_002356580.1 | -
2-deoxy-D-gluconate 3-dehydrogenase | 2-Deoxy-D-gluconate + Nicotinamide adenine dinucleotide ⇌ 3-Dehydro-2-deoxy-D-gluconate + proton + Nicotinamide adenine dinucleotide - reduced | cytosol | - | HMPREF1331_RS18835 or HMPREF1331_RS19170 | -
D-Gluconate:NAD+ 5-oxidoreductase | D-gluconate + Nicotinamide adenine dinucleotide ⇌ 5-Dehydro-D-gluconate + proton + Nicotinamide adenine dinucleotide - reduced | cytosol | - | WP_002355302.1 or WP_002359838.1 | -
ATP:D-galacturonate 1-phosphotransferase | ATP + D-Galacturonate ⇌ ADP + D-Galacturonate 1-phosphate | cytosol | - | WP_002355702.1 | -
D-mannonate hydrolyase | D-Mannonate → 2-Dehydro-3-deoxy-D-gluconate + Water | cytosol | 4.2.1.8 | WP_002415999.1 or HMPREF1331_RS17600 | -
2-dehydro-3-deoxygluconokinase | 2-Dehydro-3-deoxy-D-gluconate + ATP → 2-Dehydro-3-deoxy-D-gluconate 6-phosphate + ADP + proton | cytosol | 2.7.1.178, 2.7.1.45 | (HMPREF1331_RS19180 or HMPREF1331_RS18825) or HMPREF1331_RS05155 | -
2-deoxy-D-gluconate 3-dehydrogenase | 2-Dehydro-3-deoxy-D-gluconate + Nicotinamide adenine dinucleotide ⇌ 2,5-Diketo-3-deoxy-D-gluconate + proton + Nicotinamide adenine dinucleotide - reduced | cytosol | - | HMPREF1331_RS18835 or HMPREF1331_RS19170 | -
L-ribulose-5-phosphate 3-epimerase | L-Ribulose 5-phosphate ⇌ L-Xylulose 5-phosphate | cytosol | 5.1.3.22, 5.-.-.- | 1134788.3.2663_38.peg | -
L-ribulose-phosphate 4-epimerase | L-Ribulose 5-phosphate ⇌ D-xylulose 5-phosphate(2-) | cytosol | 5.1.3.4 | HMPREF1331_RS10545 | -
UDP-glucose 4,6-hydro-lyase (UDP-4-dehydro-6-deoxy-D-glucose-forming) | UDPglucose ⇌ Water + UDP-4-dehydro-6-deoxy-D-glucose | cytosol | - | WP_002415999.1 or HMPREF1331_RS17600 | -
xylose isomerase | aldehydo-D-xylose ⇌ D-xylulose | cytosol | 5.3.1.5 | (HMPREF1331_RS12170 or WP_002382853.1) or (WP_002357685.1 or HMPREF1331_RS07805) | -

Genes: HMPREF1331_RS18830, HMPREF1331_RS19175, WP_002361446.1, HMPREF1331_RS10575, HMPREF1331_RS12750, WP_002356580.1, HMPREF1331_RS19180, HMPREF1331_RS18825, HMPREF1331_RS05155, HMPREF1331_RS18835, HMPREF1331_RS19170, WP_002355302.1, WP_002359838.1, WP_002355702.1, WP_002415999.1, HMPREF1331_RS17600, 1134788.3.2663_38.peg, HMPREF1331_RS10545, HMPREF1331_RS12170, WP_002382853.1, WP_002357685.1, HMPREF1331_RS07805